Leucine degradation in Homo sapiens
Subsystem of S1SBMLmodel (csiharath/Mitocore_Calpainopathy), a genome-scale metabolic model of Homo sapiens. It holds 5 reactions and 9 genes.

- 2-Oxoglutarate + L-Leucine ⇌ L-Glutamate + 4-Methyl-2-oxopentanoate in the mitochondrion. LEUTAm L-Leucine + 2-Oxoglutarate --> 4-Methyl-2-oxopentanoate + L-Glutamate (EC 2.6.1.42), encoded by BCAT2.
- NAD + CoA + 4-Methyl-2-oxopentanoate → NADH + CO2 + 3-Methylbutanoyl-CoA in the mitochondrion. OIVD1m 4-Methyl-2-oxopentanoate + NAD+ + CoA -> NADH + CO2 + 3-Methylbutanoyl-CoA (EC 1.2.4.4, 2.3.1.168, 1.8.1.4), encoded by BCKDHA and BCKDHB and DBT and DLD.
- 3-Methylbutanoyl-CoA + Ubiquinone → 3-Methylcrotonyl-CoA + Ubiquinol in the mitochondrion. r0655 3-Methylbutanoyl-CoA + Q --> 3-Methylcrotonyl-CoA + QH2 (EC 1.3.8.4), encoded by IVD.
- ATP + HCO3- + 3-Methylcrotonyl-CoA → H + ADP + Orthophosphate + 3-Methylglutaconyl-CoA in the mitochondrion. MCCCrm ATP + 3-Methylcrotonyl-CoA + HCO3 ---> ADP + Orthophosphate + 3-Methylglutaconyl-CoA (EC 6.4.1.4), encoded by MCCC1 and MCCC2.
- H2O + 3-Methylglutaconyl-CoA ⇌ (S)-3-Hydroxy-3-methylglutaryl-CoA in the mitochondrion. MGCHrm 3-Methylglutaconyl-CoA + H2O --> (S)-3-Hydroxy-3-methylglutaryl-CoA (EC 4.2.1.18), encoded by AUH.